Alanine and aspartate metabolism in Latilactobacillus curvatus
Subsystem of Latilactobacillus_curvatus_ELA204100_testmultiplegenomes (TheMEMOLab/SalmonMicrobialGenomeAtlas_SMGA), a genome-scale metabolic model of Latilactobacillus curvatus. It holds 7 reactions and 8 genes.

1. aspartase racemase (ASPR), EC 5.1.1.13
   D-aspartate <=> L-aspartate  (cytosol)
   Genes: Latilactobacillus_curvatus_ELA204100__testmultiplegenomes.RAST.CDS.1210

2. Asparagine Synthase (Glutamine-Hydrolysing) (ASNS1), EC 6.3.5.4
   L-aspartate + ATP + L-glutamine + H2O => AMP + L-asparagine + L-glutamate + H+ + Diphosphate  (cytosol)
   Genes: Latilactobacillus_curvatus_ELA204100__testmultiplegenomes.RAST.CDS.942

3. L-Asparagine Amidohydrolase / Cyanoamino Acid Metabolism / Nitrogen Metabolism Ec:3.5.1.1 Ec:3.5.1.38 (r0127)
   L-asparagine + H2O => L-aspartate + Ammonium  (cytosol)
   Genes: Latilactobacillus_curvatus_ELA204100__testmultiplegenomes.RAST.CDS.1870

4. L-aspartate 4-carboxy-lyase (L-alanine-forming) (ASP4DC), EC 4.1.1.12
   L-aspartate + H+ <=> L-alanine + CO2  (cytosol)
   Genes: Latilactobacillus_curvatus_ELA204100__testmultiplegenomes.RAST.CDS.1208

5. Alanine Racemase (ALAR), EC 5.1.1.1
   L-alanine <=> D-alanine  (cytosol)
   Genes: Latilactobacillus_curvatus_ELA204100__testmultiplegenomes.RAST.CDS.1935 or Latilactobacillus_curvatus_ELA204100__testmultiplegenomes.RAST.CDS.1210

6. D-alanine--D-alanine ligase (EC 6.3.2.4) (ALAALA)
   2 D-alanine + ATP => ADP + D-Alanyl-D-alanine + H+ + phosphate  (cytosol)
   Genes: Latilactobacillus_curvatus_ELA204100__testmultiplegenomes.RAST.CDS.1532

7. Aspartate Transaminase (ASPTA), EC 2.6.1.1
   2-Oxoglutarate + L-aspartate <=> L-glutamate + Oxaloacetate  (cytosol)
   Genes: Latilactobacillus_curvatus_ELA204100__testmultiplegenomes.RAST.CDS.1434 or Latilactobacillus_curvatus_ELA204100__testmultiplegenomes.RAST.CDS.240

Genes: Latilactobacillus_curvatus_ELA204100__testmultiplegenomes.RAST.CDS.1532, Latilactobacillus_curvatus_ELA204100__testmultiplegenomes.RAST.CDS.1935, Latilactobacillus_curvatus_ELA204100__testmultiplegenomes.RAST.CDS.1210, Latilactobacillus_curvatus_ELA204100__testmultiplegenomes.RAST.CDS.942, Latilactobacillus_curvatus_ELA204100__testmultiplegenomes.RAST.CDS.1208, Latilactobacillus_curvatus_ELA204100__testmultiplegenomes.RAST.CDS.1434, Latilactobacillus_curvatus_ELA204100__testmultiplegenomes.RAST.CDS.240, Latilactobacillus_curvatus_ELA204100__testmultiplegenomes.RAST.CDS.1870